One subsystem of Shewanella_sp_S7_bc7_testmultiplegenomes (TheMEMOLab/SalmonMicrobialGenomeAtlas_SMGA), a genome-scale metabolic model of Shewanella sp. S7: 8 reactions and 7 genes.
The model file names no subsystems; reactions are grouped by the subsystem or pathway that their identifiers have in BiGG, VMH, KEGG or MetaCyc, so a group may be only a fragment of its pathway.

1. CTP 2 C Methyl D erythritol 4 phosphate cytidylyltransferase, EC 2.7.7.60
   CTP + 2-C-methyl-D-erythritol 4-phosphate -> Diphosphate + 4-(cytidine 5'-diphospho)-2-C-methyl-D-erythritol  (cytosol)
   Genes: Shewanella_sp._S7_bc7__testmultiplegenomes.RAST.CDS.1266

2. ATP 4 Cytidine 5 diphospho 2 C methyl D erythritol 2 phosphotransferase, EC 2.7.1.148
   ATP + 4-(cytidine 5'-diphospho)-2-C-methyl-D-erythritol -> H+ + ADP + 2-phospho-4-(cytidine 5'-diphospho)-2-C-methyl-D-erythritol  (cytosol)
   Genes: Shewanella_sp._S7_bc7__testmultiplegenomes.RAST.CDS.1724

3. 2 Phospho 4 cytidine 5 diphospho 2 C methyl D erythritol CMP lyase cyclizing, EC 4.6.1.12
   2-phospho-4-(cytidine 5'-diphospho)-2-C-methyl-D-erythritol <-> CMP + 2-C-methyl-D-erythritol 2,4-cyclodiphosphate  (cytosol)
   Genes: Shewanella_sp._S7_bc7__testmultiplegenomes.RAST.CDS.1265

4. 1 Deoxy D xylulose 5 phosphate isomeroreductase, EC 1.1.1.267
   Nicotinamide adenine dinucleotide phosphate + 2-C-methyl-D-erythritol 4-phosphate <-> H+ + Nicotinamide adenine dinucleotide phosphate - reduced + 1-deoxy-D-xylulose 5-phosphate  (cytosol)
   Genes: Shewanella_sp._S7_bc7__testmultiplegenomes.RAST.CDS.4106

5. isopentenyl diphosphate NADP plus oxidoreductase, EC 1.17.1.2
   H+ + Nicotinamide adenine dinucleotide phosphate - reduced + 1-hydroxy-2-methyl-2-(E)-butenyl 4-diphosphate -> H2O + Nicotinamide adenine dinucleotide phosphate + Isopentenyl diphosphate  (cytosol)
   Genes: Shewanella_sp._S7_bc7__testmultiplegenomes.RAST.CDS.3772

6. Geranyl diphosphate isopentenyl diphosphate geranyltrans transferase, EC 2.5.1.10
   Isopentenyl diphosphate + Geranyl diphosphate -> H+ + Diphosphate + Farnesyl diphosphate  (cytosol)
   Genes: Shewanella_sp._S7_bc7__testmultiplegenomes.RAST.CDS.3992

7. 2E 6E farnesyl diphosphate isopentenyl diphosphate farnesyltranstransferase adding 5 isopentenyl units, EC 2.5.1.90
   5 Isopentenyl diphosphate + Farnesyl diphosphate -> 5 H+ + 5 Diphosphate + All-trans-Octaprenyl diphosphate  (cytosol)
   Genes: Shewanella_sp._S7_bc7__testmultiplegenomes.RAST.CDS.3677

8. R08210, EC 1.17.1.2
   H+ + Nicotinamide adenine dinucleotide - reduced + 1-hydroxy-2-methyl-2-(E)-butenyl 4-diphosphate -> H2O + Nicotinamide adenine dinucleotide + Dimethylallyl diphosphate  (cytosol)
   Genes: Shewanella_sp._S7_bc7__testmultiplegenomes.RAST.CDS.3772

Subsystem: Terpenoid backbone biosynthesis